Pantothenate and CoA biosynthesis in an organism or community that the file does not name
Subsystem of Streptococcus_29 (cgj-tang/MAMBO_MCMC_run), a genome-scale metabolic model of an organism or community that the file does not name. It holds 10 reactions and 8 genes.
The model file names no subsystems; reactions are grouped by the subsystem or pathway that their identifiers have in BiGG, VMH, KEGG or MetaCyc, so a group may be only a fragment of its pathway.

1. ATP:pantothenate 4'-phosphotransferase (rxn12510_c0), EC 2.7.1.33
   ATP + PAN <-> ADP + 4-phosphopantothenate  (cytosol_0)
   Genes: kb|g.1090.peg.1505

2. phosphopantothenate-cysteine ligase (rxn09177_c0), EC 6.3.2.5
   CTP + L-Cysteine + 4-phosphopantothenate -> PPi + CMP + (R)-4'-Phosphopantothenoyl-L-cysteine  (cytosol_0)
   Genes: kb|g.1090.peg.653

3. N-[(R)-4'-Phosphopantothenoyl]-L-cysteine carboxy-lyase (rxn02341_c0), EC 4.1.1.36
   H+ + (R)-4'-Phosphopantothenoyl-L-cysteine -> CO2 + Phosphopantetheine  (cytosol_0)
   Genes: (kb|g.1090.peg.69) and (kb|g.1090.peg.653)

4. ATP:pantetheine-4'-phosphate adenylyltransferase (rxn02175_c0), EC 2.7.7.3
   ATP + Phosphopantetheine <-> PPi + Dephospho-CoA  (cytosol_0)
   Genes: kb|g.1090.peg.1284

5. ATP:dephospho-CoA 3'-phosphotransferase (rxn00100_c0), EC 2.7.1.24
   ATP + Dephospho-CoA -> ADP + CoA  (cytosol_0)
   Genes: kb|g.1090.peg.2080

6. 4 Phosphopantothenate L cysteine ligase (rxn12512_c0), EC 6.3.2.5, 6.3.2.51
   ATP + L-Cysteine + 4-phosphopantothenate -> PPi + AMP + (R)-4'-Phosphopantothenoyl-L-cysteine  (cytosol_0)
   Genes: kb|g.1090.peg.653

7. CoA:apo-[acyl-carrier-protein] pantetheinephosphotransferase (rxn06023_c0), EC 2.7.8.-, 2.7.8.7
   CoA + apo-ACP <-> Adenosine 3-5-bisphosphate + ACP  (cytosol_0)
   Genes: kb|g.1090.peg.1437

8. 2,3-Dihydroxy-3-methylbutanoate:NADP+ oxidoreductase (isomerizing) (rxn02186_c0), EC 1.1.1.86
   NADPH + H+ + ALCTT <-> NADP + 2,3-Dihydroxy-isovalerate  (cytosol_0)
   Genes: kb|g.1090.peg.271

9. 2,3-Dihydroxy-3-methylbutanoate hydro-lyase (rxn00898_c0), EC 4.2.1.9
   2,3-Dihydroxy-isovalerate -> H2O + 3-Methyl-2-oxobutanoate  (cytosol_0)
   Genes: kb|g.1090.peg.236

10. Pantoate NADP 2 oxidoreductase (rxn01790_c0), EC 1.1.1.169
   NADP + Pantoate <-> NADPH + H+ + 2-Dehydropantoate  (cytosol_0)
   Genes: kb|g.1090.peg.271

Genes: kb|g.1090.peg.2080, kb|g.1090.peg.69, kb|g.1090.peg.653, kb|g.1090.peg.236, kb|g.1090.peg.1505, kb|g.1090.peg.1437, kb|g.1090.peg.271, kb|g.1090.peg.1284